One subsystem of 1338 (emmaatlls/git_repository_emma), a genome-scale metabolic model of an organism or community that the file does not name: 4 reactions and 6 genes.
The model file names no subsystems; reactions are grouped by the subsystem or pathway that their identifiers have in BiGG, VMH, KEGG or MetaCyc, so a group may be only a fragment of its pathway.

reaction | equation | compartment | EC | gene rule | PMID
FRD5 | Fumarate + Menaquinol 6 -> Menaquinone 6 + Succinate | cytosol | 1.3.99.1 | - | -
Pyruvate carboxylase | ATP + Bicarbonate + Pyruvate -> ADP + H+ + Oxaloacetate + Phosphate | cytosol | 6.4.1.1 | JHFHOD_02087 or JHFHOD_02337 | -
Pyruvate dehydrogenase (dihydrolipoamide dehydrogenase) reversible | Dihydrolipoamide + NAD+ -> H+ + Lipoamide + NADH | cytosol | 1.8.1.4 | JHFHOD_03318 or JHFHOD_04713 or JHFHOD_05131 | -
Oxoglutarate dehydrogenase (lipoamide) | 2-Oxoglutarate + H+ + Lipoamide <-> CO2 + S Succinyldihydrolipoamide | cytosol | 1.2.4.2 | JHFHOD_04170 | -

Genes: JHFHOD_04170, JHFHOD_02087, JHFHOD_02337, JHFHOD_03318, JHFHOD_04713, JHFHOD_05131

Subsystem: TCA cycle